Glycerophospholipid metabolism in an organism or community that the file does not name
Subsystem of NT5013 (franciscozorrilla/melanie_screen_GEMs), a genome-scale metabolic model of an organism or community that the file does not name. It holds 124 reactions and 16 genes.
The model file names no subsystems; reactions are grouped by the subsystem or pathway that their identifiers have in BiGG, VMH, KEGG or MetaCyc, so a group may be only a fragment of its pathway.

- H+ + Phosphate + Cis-tetradec-7-enoyl-[acyl-carrier protein] (n-C14:1) => Acyl carrier protein + Tetradecanoyl-phosphate (n-C14:1) in the cytosol. Acyl-(acyl carrier protein):phosphate acyltransferase (C14:1), no gene assigned.
- Glycerol 3-phosphate + Tetradecanoyl-phosphate (n-C14:1) => 1-tetradec-7-enoyl-sn-glycerol 3-phosphate + H+ + Phosphate in the cytosol. Acyl-phosphate:glycerol-3-phosphate acyltransferase (C14:1), no gene assigned.
- 1-tetradec-7-enoyl-sn-glycerol 3-phosphate + Cis-tetradec-7-enoyl-[acyl-carrier protein] (n-C14:1) => Acyl carrier protein + 1,2-ditetradec-7-enoyl-sn-glycerol 3-phosphate in the cytosol. 1-tetradec-7-enoyl-sn-glycerol 3-phosphate O-acyltransferase (n-C14:1) (EC 2.3.1.51), encoded by NZ_CABKNR010000014_1_52.
- CTP + H+ + 1,2-ditetradec-7-enoyl-sn-glycerol 3-phosphate => CDP-1,2-ditetradec-7-enoylglycerol + Diphosphate in the cytosol. CDP-diacylglycerol synthetase (n-C14:1) (EC 2.7.7.41), no gene assigned.
- CDP-1,2-ditetradec-7-enoylglycerol + Glycerol 3-phosphate => CMP + H+ + Phosphatidylglycerophosphate (ditetradec-7-enoyl, n-C14:1) in the cytosol. Phosphatidylglycerol synthase (n-C14:1), encoded by NZ_CABKNR010000011_1_923.
- H2O + Phosphatidylglycerophosphate (ditetradec-7-enoyl, n-C14:1) => Phosphatidylglycerol (ditetradec-7-enoyl, n-C14:1) + Phosphate in the cytosol. Phosphatidylglycerol phosphate phosphatase (n-C14:1), no gene assigned.
- Acetol + H+ + NADH => (R)-Propane-1,2-diol + NAD+ in the cytosol. Aldose reductase (acetol), encoded by NZ_CABKNR010000016_1_194.
- 1,2-Diacyl-sn-glycerol (didodecanoyl, n-C12:0) + ATP => ADP + H+ + 1,2-didodecanoyl-sn-glycerol 3-phosphate in the cytosol. Diacylglycerol kinase (n-C12:0), no gene assigned.
- CTP + H+ + 1,2-didodecanoyl-sn-glycerol 3-phosphate => CDP-1,2-didodecanoylglycerol + Diphosphate in the cytosol. CDP-diacylglycerol synthetase (n-C12:0) (EC 2.7.7.41), encoded by NZ_CABKNR010000011_1_92.
- CDP-1,2-didodecanoylglycerol + Glycerol 3-phosphate => CMP + H+ + Phosphatidylglycerophosphate (didodecanoyl, n-C12:0) in the cytosol. Phosphatidylglycerol synthase (n-C12:0) (EC 2.7.8.5), encoded by NZ_CABKNR010000011_1_923 or NZ_CABKNR010000016_1_150.
- CDP-1,2-didodecanoylglycerol + L-Serine => CMP + H+ + Phosphatidylserine (didodecanoyl, n-C12:0) in the cytosol. Phosphatidylserine syntase (n-C12:0) (EC 2.7.8.8), no gene assigned.
- H+ + Phosphatidylserine (didodecanoyl, n-C12:0) => CO2 + Phosphatidylethanolamine (didodecanoyl, n-C12:0) in the cytosol. Phosphatidylserine decarboxylase (n-C12:0) (EC 4.1.1.65), no gene assigned.
- 1,2-Diacyl-sn-glycerol (dihexadec-9-enoyl, n-C16:1) + ATP => ADP + H+ + 1,2-dihexadec-9-enoyl-sn-glycerol 3-phosphate in the cytosol. Diacylglycerol kinase (n-C16:1), no gene assigned.
- CTP + H+ + 1,2-dihexadec-9-enoyl-sn-glycerol 3-phosphate => CDP-1,2-dihexadec-9-enoylglycerol + Diphosphate in the cytosol. CDP-diacylglycerol synthetase (n-C16:1) (EC 2.7.7.41), encoded by NZ_CABKNR010000011_1_92 or NZ_CABKNR010000016_1_176.
- CDP-1,2-dihexadec-9-enoylglycerol + Glycerol 3-phosphate => CMP + H+ + Phosphatidylglycerophosphate (dihexadec-9-enoyl, n-C16:1) in the cytosol. Phosphatidylglycerol synthase (n-C16:1) (EC 2.7.8.5), encoded by NZ_CABKNR010000011_1_923 or NZ_CABKNR010000016_1_150.
- 1,2-Diacyl-sn-glycerol (dioctadecanoyl, n-C18:0) + ATP => ADP + H+ + 1,2-dioctadecanoyl-sn-glycerol 3-phosphate in the cytosol. Diacylglycerol kinase (n-C18:0), no gene assigned.
- CTP + H+ + 1,2-dioctadecanoyl-sn-glycerol 3-phosphate => CDP-1,2-dioctadecanoylglycerol + Diphosphate in the cytosol. CDP-diacylglycerol synthetase (n-C18:0) (EC 2.7.7.41), encoded by NZ_CABKNR010000011_1_92 or NZ_CABKNR010000016_1_176.
- CDP-1,2-dioctadecanoylglycerol + Glycerol 3-phosphate => CMP + H+ + Phosphatidylglycerophosphate (dioctadecanoyl, n-C18:0) in the cytosol. Phosphatidylglycerol synthase (n-C18:0) (EC 2.7.8.5), encoded by NZ_CABKNR010000011_1_923 or NZ_CABKNR010000016_1_150.
- CDP-1,2-dioctadecanoylglycerol + L-Serine => CMP + H+ + Phosphatidylserine (dioctadecanoyl, n-C18:0) in the cytosol. Phosphatidylserine syntase (n-C18:0) (EC 2.7.8.8), no gene assigned.
- H+ + Phosphatidylserine (dioctadecanoyl, n-C18:0) => CO2 + Phosphatidylethanolamine (dioctadecanoyl, n-C18:0) in the cytosol. Phosphatidylserine decarboxylase (n-C18:0) (EC 4.1.1.65), no gene assigned.
- 1,2-Diacyl-sn-glycerol (dioctadec-11-enoyl, n-C18:1) + ATP => ADP + H+ + 1,2-dioctadec-11-enoyl-sn-glycerol 3-phosphate in the cytosol. Diacylglycerol kinase (n-C18:1), no gene assigned.
- CTP + H+ + 1,2-dioctadec-11-enoyl-sn-glycerol 3-phosphate => CDP-1,2-dioctadec-11-enoylglycerol + Diphosphate in the cytosol. CDP-diacylglycerol synthetase (n-C18:1) (EC 2.7.7.41), encoded by NZ_CABKNR010000011_1_92 or NZ_CABKNR010000016_1_176.
- CDP-1,2-dioctadec-11-enoylglycerol + Glycerol 3-phosphate => CMP + H+ + Phosphatidylglycerophosphate (dioctadec-11-enoyl, n-C18:1) in the cytosol. Phosphatidylglycerol synthase (n-C18:1) (EC 2.7.8.5), encoded by NZ_CABKNR010000011_1_923 or NZ_CABKNR010000016_1_150.
- Sn-Glycero-3-phosphocholine + H2O => Choline + Glycerol 3-phosphate + H+ in the cytosol. Glycerophosphodiester phosphodiesterase (Glycerophosphocholine) (EC 3.1.4.46), encoded by NZ_CABKNR010000011_1_275.
- Dodecanoyl-ACP (n-C12:0ACP) + Glycerol 3-phosphate => 1-dodecanoyl-sn-glycerol 3-phosphate + Acyl carrier protein in the cytosol. Glycerol-3-phosphate acyltransferase (C12:0) (EC 2.3.1.15), encoded by NZ_CABKNR010000016_1_35.
- 1-dodecanoyl-sn-glycerol 3-phosphate + Dodecanoyl-ACP (n-C12:0ACP) => Acyl carrier protein + 1,2-didodecanoyl-sn-glycerol 3-phosphate in the cytosol. 1-tetradecanoyl-sn-glycerol 3-phosphate O-acyltransferase (n-C12:0) (EC 2.3.1.51), encoded by NZ_CABKNR010000011_1_109 or NZ_CABKNR010000014_1_52 or NZ_CABKNR010000014_1_84.
- Glycerol 3-phosphate + Myristoyl-ACP (n-C14:0ACP) => 1-tetradecanoyl-sn-glycerol 3-phosphate + Acyl carrier protein in the cytosol. Glycerol-3-phosphate acyltransferase (C14:0) (EC 2.3.1.15), encoded by NZ_CABKNR010000016_1_35.
- 1-tetradecanoyl-sn-glycerol 3-phosphate + Myristoyl-ACP (n-C14:0ACP) => Acyl carrier protein + 1,2-ditetradecanoyl-sn-glycerol 3-phosphate in the cytosol. 1-tetradecanoyl-sn-glycerol 3-phosphate O-acyltransferase (n-C14:0) (EC 2.3.1.51), encoded by NZ_CABKNR010000014_1_52 or NZ_CABKNR010000014_1_84.
- CTP + H+ + 1,2-ditetradecanoyl-sn-glycerol 3-phosphate => CDP-1,2-ditetradecanoylglycerol + Diphosphate in the cytosol. CDP-diacylglycerol synthetase (n-C14:0) (EC 2.7.7.41), encoded by NZ_CABKNR010000011_1_92.
- CDP-1,2-ditetradecanoylglycerol + H2O => CMP + 2 H+ + 1,2-ditetradecanoyl-sn-glycerol 3-phosphate in the cytosol. CDP-Diacylglycerol pyrophostatase (n-C14:0) (EC 3.6.1.26), no gene assigned.
- CDP-1,2-ditetradecanoylglycerol + Glycerol 3-phosphate => CMP + H+ + Phosphatidylglycerophosphate (ditetradecanoyl, n-C14:0) in the cytosol. Phosphatidylglycerol synthase (n-C14:0), encoded by NZ_CABKNR010000011_1_923 or NZ_CABKNR010000016_1_150.
- Glycerol 3-phosphate + Cis-tetradec-7-enoyl-[acyl-carrier protein] (n-C14:1) => 1-tetradec-7-enoyl-sn-glycerol 3-phosphate + Acyl carrier protein in the cytosol. Glycerol-3-phosphate acyltransferase (C14:1) (EC 2.3.1.15), no gene assigned.
- Glycerol 3-phosphate + Palmitoyl-ACP (n-C16:0ACP) => 1-hexadecanoyl-sn-glycerol 3-phosphate + Acyl carrier protein in the cytosol. Glycerol-3-phosphate acyltransferase (C16:0) (EC 2.3.1.15), encoded by NZ_CABKNR010000016_1_35.
- 1-hexadecanoyl-sn-glycerol 3-phosphate + Palmitoyl-ACP (n-C16:0ACP) => Acyl carrier protein + 1,2-dihexadecanoyl-sn-glycerol 3-phosphate in the cytosol. 1-hexadecanoyl-sn-glycerol 3-phosphate O-acyltransferase (n-C16:0) (EC 2.3.1.51), encoded by NZ_CABKNR010000011_1_109 or NZ_CABKNR010000014_1_49 or NZ_CABKNR010000014_1_52 or NZ_CABKNR010000014_1_84.
- CTP + H+ + 1,2-dihexadecanoyl-sn-glycerol 3-phosphate => CDP-1,2-dihexadecanoylglycerol + Diphosphate in the cytosol. CDP-diacylglycerol synthetase (n-C16:0) (EC 2.7.7.41), encoded by NZ_CABKNR010000011_1_92 or NZ_CABKNR010000016_1_176.
- CDP-1,2-dihexadecanoylglycerol + Glycerol 3-phosphate => CMP + H+ + Phosphatidylglycerophosphate (dihexadecanoyl, n-C16:0) in the cytosol. Phosphatidylglycerol synthase (n-C16:0) (EC 2.7.8.5), encoded by NZ_CABKNR010000011_1_923 or NZ_CABKNR010000016_1_150.
- H2O + Phosphatidylglycerophosphate (dihexadecanoyl, n-C16:0) => Phosphatidylglycerol (dihexadecanoyl, n-C16:0) + Phosphate in the cytosol. Phosphatidylglycerol phosphate phosphatase (n-C16:0) (EC 3.1.3.27), no gene assigned.
- CDP-1,2-dihexadecanoylglycerol + L-Serine => CMP + H+ + Phosphatidylserine (dihexadecanoyl, n-C16:0) in the cytosol. Phosphatidylserine syntase (n-C16:0) (EC 2.7.8.8), no gene assigned.
- H+ + Phosphatidylserine (dihexadecanoyl, n-C16:0) => CO2 + Phosphatidylethanolamine (dihexadecanoyl, n-C16:0) in the cytosol. Phosphatidylserine decarboxylase (n-C16:0) (EC 4.1.1.65), no gene assigned.
- Glycerol 3-phosphate + Cis-hexadec-9-enoyl-[acyl-carrier protein] (n-C16:1) => 1-hexadec-9-enoyl-sn-glycerol 3-phosphate + Acyl carrier protein in the cytosol. Glycerol-3-phosphate acyltransferase (C16:1) (EC 2.3.1.15), encoded by NZ_CABKNR010000016_1_35.
- 1-hexadec-9-enoyl-sn-glycerol 3-phosphate + Cis-hexadec-9-enoyl-[acyl-carrier protein] (n-C16:1) => Acyl carrier protein + 1,2-dihexadec-9-enoyl-sn-glycerol 3-phosphate in the cytosol. 1-hexadec-7-enoyl-sn-glycerol 3-phosphate O-acyltransferase (n-C16:1) (EC 2.3.1.51), encoded by NZ_CABKNR010000011_1_109 or NZ_CABKNR010000014_1_52 or NZ_CABKNR010000014_1_84.
- Glycerol 3-phosphate + Octadecanoyl-ACP (n-C18:0ACP) => 1-octadecanoyl-sn-glycerol 3-phosphate + Acyl carrier protein in the cytosol. Glycerol-3-phosphate acyltransferase (C18:0) (EC 2.3.1.15), encoded by NZ_CABKNR010000016_1_35.
- 1-octadecanoyl-sn-glycerol 3-phosphate + Octadecanoyl-ACP (n-C18:0ACP) => Acyl carrier protein + 1,2-dioctadecanoyl-sn-glycerol 3-phosphate in the cytosol. 1-octadecanoyl-sn-glycerol 3-phosphate O-acyltransferase (n-C18:0) (EC 2.3.1.51), encoded by NZ_CABKNR010000011_1_109 or NZ_CABKNR010000014_1_52 or NZ_CABKNR010000014_1_84.
- Glycerol 3-phosphate + Cis-octadec-11-enoyl-[acyl-carrier protein] (n-C18:1) => 1-octadec-11-enoyl-sn-glycerol 3-phosphate + Acyl carrier protein in the cytosol. Glycerol-3-phosphate acyltransferase (C18:1) (EC 2.3.1.15), encoded by NZ_CABKNR010000016_1_35.
- 1-octadec-11-enoyl-sn-glycerol 3-phosphate + Cis-octadec-11-enoyl-[acyl-carrier protein] (n-C18:1) => Acyl carrier protein + 1,2-dioctadec-11-enoyl-sn-glycerol 3-phosphate in the cytosol. 1-octadec-7-enoyl-sn-glycerol 3-phosphate O-acyltransferase (n-C18:1) (EC 2.3.1.51), encoded by NZ_CABKNR010000011_1_109 or NZ_CABKNR010000014_1_52 or NZ_CABKNR010000014_1_84.
- Glycerol 3-phosphate + NAD+ <=> Dihydroxyacetone phosphate + H+ + NADH in the cytosol. Glycerol-3-phosphate dehydrogenase (NAD) (EC 1.1.1.94), encoded by NZ_CABKNR010000011_1_185.
- 2-dodecanoyl-sn-glycerol 3-phosphate + H2O => Dodecanoate (n-C12:0) + Glycerol 3-phosphate + 2 H+ in the cytosol. Lysophospholipase L2 (2-acylglycerophosphotidate, n-C12:0) (EC 3.1.1.5), no gene assigned.
- 2-Acyl-sn-glycero-3-phosphoethanolamine (n-C12:0) + ATP + Dodecanoate (n-C12:0) => AMP + Phosphatidylethanolamine (didodecanoyl, n-C12:0) + Diphosphate in the cytosol. 2-acyl-glycerophospho-ethanolamine acyltransferase (n-C12:0), encoded by NZ_CABKNR010000014_1_48.
- 2-Acyl-sn-glycero-3-phosphoglycerol (n-C12:0) + ATP + Dodecanoate (n-C12:0) => AMP + Phosphatidylglycerol (didodecanoyl, n-C12:0) + Diphosphate in the cytosol. 2-acyl-glycerophospho-glycerol acyltransferase (n-C12:0), encoded by NZ_CABKNR010000014_1_48.
- 2-tetradecanoyl-sn-glycerol 3-phosphate + H2O => Glycerol 3-phosphate + 2 H+ + Tetradecanoate (n-C14:0) in the cytosol. Lysophospholipase L2 (2-acylglycerophosphotidate, n-C14:0) (EC 3.1.1.5), no gene assigned.
- 2-Acyl-sn-glycero-3-phosphoethanolamine (n-C14:0) + ATP + Tetradecanoate (n-C14:0) => AMP + Phosphatidylethanolamine (ditetradecanoyl, n-C14:0) + Diphosphate in the cytosol. 2-acyl-glycerophospho-ethanolamine acyltransferase (n-C14:0), encoded by NZ_CABKNR010000014_1_48.
- 2-Acyl-sn-glycero-3-phosphoglycerol (n-C14:0) + ATP + Tetradecanoate (n-C14:0) => AMP + Phosphatidylglycerol (ditetradecanoyl, n-C14:0) + Diphosphate in the cytosol. 2-acyl-glycerophospho-glycerol acyltransferase (n-C14:0), encoded by NZ_CABKNR010000014_1_48.
- 2-tetradec-7-enoyl-sn-glycerol 3-phosphate + H2O => Glycerol 3-phosphate + 2 H+ + Tetradecenoate (n-C14:1) in the cytosol. Lysophospholipase L2 (2-acylglycerophosphotidate, n-C14:1) (EC 3.1.1.5), no gene assigned.
- 2-Acyl-sn-glycero-3-phosphoethanolamine (n-C14:1) + ATP + Tetradecenoate (n-C14:1) => AMP + Phosphatidylethanolamine (ditetradec-7-enoyl, n-C14:1) + Diphosphate in the cytosol. 2-acyl-glycerophospho-ethanolamine acyltransferase (n-C14:1), encoded by NZ_CABKNR010000014_1_48.
- 2-Acyl-sn-glycero-3-phosphoglycerol (n-C14:1) + ATP + Tetradecenoate (n-C14:1) => AMP + Phosphatidylglycerol (ditetradec-7-enoyl, n-C14:1) + Diphosphate in the cytosol. 2-acyl-glycerophospho-glycerol acyltransferase (n-C14:1), encoded by NZ_CABKNR010000014_1_48.
- 2-hexadecanoyl-sn-glycerol 3-phosphate + H2O => Glycerol 3-phosphate + 2 H+ + Hexadecanoate (n-C16:0) in the cytosol. Lysophospholipase L2 (2-acylglycerophosphotidate, n-C16:0) (EC 3.1.1.5), no gene assigned.
- 2-Acyl-sn-glycero-3-phosphoethanolamine (n-C16:0) + ATP + Hexadecanoate (n-C16:0) => AMP + Phosphatidylethanolamine (dihexadecanoyl, n-C16:0) + Diphosphate in the cytosol. 2-acyl-glycerophospho-ethanolamine acyltransferase (n-C16:0) (EC 2.3.1.40), encoded by NZ_CABKNR010000014_1_48.
- 2-Acyl-sn-glycero-3-phosphoglycerol (n-C16:0) + ATP + Hexadecanoate (n-C16:0) => AMP + Phosphatidylglycerol (dihexadecanoyl, n-C16:0) + Diphosphate in the cytosol. 2-acyl-glycerophospho-glycerol acyltransferase (n-C16:0), encoded by NZ_CABKNR010000014_1_48.
- 2-octadecanoyl-sn-glycerol 3-phosphate + H2O => Glycerol 3-phosphate + 2 H+ + Octadecanoate (n-C18:0) in the cytosol. Lysophospholipase L2 (2-acylglycerophosphotidate, n-C18:0) (EC 3.1.1.5), no gene assigned.
- 2-Acyl-sn-glycero-3-phosphoethanolamine (n-C18:0) + ATP + Octadecanoate (n-C18:0) => AMP + Phosphatidylethanolamine (dioctadecanoyl, n-C18:0) + Diphosphate in the cytosol. 2-acyl-glycerophospho-ethanolamine acyltransferase (n-C18:0) (EC 2.3.1.40), encoded by NZ_CABKNR010000014_1_48.
- 2-Acyl-sn-glycero-3-phosphoglycerol (n-C18:0) + ATP + Octadecanoate (n-C18:0) => AMP + Phosphatidylglycerol (dioctadecanoyl, n-C18:0) + Diphosphate in the cytosol. 2-acyl-glycerophospho-glycerol acyltransferase (n-C18:0), encoded by NZ_CABKNR010000014_1_48.
- 2-Acyl-sn-glycero-3-phosphoethanolamine (n-C16:0) + H2O => Sn-Glycero-3-phosphoethanolamine + H+ + Hexadecanoate (n-C16:0) in the cytosol. Lysophospholipase L2 (2-acylglycerophosphoethanolamine, n-C16:0) (EC 3.1.1.5), encoded by NZ_CABKNR010000015_1_162.
- Sn-Glycero-3-phosphoethanolamine + H2O => Ethanolamine + Glycerol 3-phosphate + H+ in the cytosol. Glycerophosphodiester phosphodiesterase (Glycerophosphoethanolamine) (EC 3.1.4.46), encoded by NZ_CABKNR010000011_1_275.
- 2-Acyl-sn-glycero-3-phosphoethanolamine (n-C18:0) + H2O => Sn-Glycero-3-phosphoethanolamine + H+ + Octadecanoate (n-C18:0) in the cytosol. Lysophospholipase L2 (2-acylglycerophosphoethanolamine, n-C18:0) (EC 3.1.1.5), encoded by NZ_CABKNR010000015_1_162.
- 2-Acyl-sn-glycero-3-phosphoglycerol (n-C14:0) + H2O => Glycerophosphoglycerol + H+ + Tetradecanoate (n-C14:0) in the cytosol. Lysophospholipase L2 (2-acylglycerophosphoglycerol, n-C14:0), no gene assigned.
- Glycerophosphoglycerol + H2O => Glycerol + Glycerol 3-phosphate + H+ in the cytosol. Glycerophosphodiester phosphodiesterase (Glycerophosphoglycerol) (EC 3.1.4.46), encoded by NZ_CABKNR010000011_1_275.
- 2-Acyl-sn-glycero-3-phosphoglycerol (n-C16:1) + H2O => Glycerophosphoglycerol + H+ + Hexadecenoate (n-C16:1) in the cytosol. Lysophospholipase L2 (2-acylglycerophosphoglycerol, n-C16:1), no gene assigned.
- 2-Acyl-sn-glycero-3-phosphoethanolamine (n-C16:1) + ATP + Hexadecenoate (n-C16:1) => AMP + Phosphatidylethanolamine (dihexadec-9enoyl, n-C16:1) + Diphosphate in the cytosol. 2-acyl-glycerophospho-ethanolamine acyltransferase (n-C16:1), encoded by NZ_CABKNR010000014_1_48.
- 2-Acyl-sn-glycero-3-phosphoglycerol (n-C16:1) + ATP + Hexadecenoate (n-C16:1) => AMP + Phosphatidylglycerol (dihexadec-9-enoyl, n-C16:1) + Diphosphate in the cytosol. 2-acyl-glycerophospho-glycerol acyltransferase (n-C16:1), encoded by NZ_CABKNR010000014_1_48.
- 2-Acyl-sn-glycero-3-phosphoglycerol (n-C18:0) + H2O => Glycerophosphoglycerol + H+ + Octadecanoate (n-C18:0) in the cytosol. Lysophospholipase L2 (2-acylglycerophosphoglycerol, n-C18:0), no gene assigned.
- 2-Acyl-sn-glycero-3-phosphoglycerol (n-C18:1) + H2O => Glycerophosphoglycerol + H+ + Octadecenoate (n-C18:1) in the cytosol. Lysophospholipase L2 (2-acylglycerophosphoglycerol, n-C18:1), no gene assigned.
- 2-Acyl-sn-glycero-3-phosphoethanolamine (n-C18:1) + ATP + Octadecenoate (n-C18:1) => AMP + Phosphatidylethanolamine (dioctadec-11-enoyl, n-C18:1) + Diphosphate in the cytosol. 2-acyl-glycerophospho-ethanolamine acyltransferase (n-C18:1), encoded by NZ_CABKNR010000014_1_48.
- 2-Acyl-sn-glycero-3-phosphoglycerol (n-C18:1) + ATP + Octadecenoate (n-C18:1) => AMP + Phosphatidylglycerol (dioctadec-11-enoyl, n-C18:1) + Diphosphate in the cytosol. 2-acyl-glycerophospho-glycerol acyltransferase (n-C18:1), encoded by NZ_CABKNR010000014_1_48.
- H2O + 1,2-dioctadecanoyl-sn-glycerol 3-phosphate => 1,2-Diacyl-sn-glycerol (dioctadecanoyl, n-C18:0) + Phosphate in the periplasm. Phosphatidate phosphatase (periplasmic, n-C18:0), no gene assigned.
- H2O + 1,2-dioctadec-11-enoyl-sn-glycerol 3-phosphate => 1,2-Diacyl-sn-glycerol (dioctadec-11-enoyl, n-C18:1) + Phosphate in the periplasm. Phosphatidate phosphatase (periplasmic, n-C18:1), no gene assigned.
- H2O + Phosphatidylglycerophosphate (didodecanoyl, n-C12:0) => Phosphatidylglycerol (didodecanoyl, n-C12:0) + Phosphate in the periplasm. Phosphatidylglycerol phosphate phosphatase (periplasm, n-C14:0) (EC 3.1.3.27), no gene assigned.
- 2 Phosphatidylglycerol (didodecanoyl, n-C12:0) <=> Cardiolipin (tetradodecanoyl, n-C12:0) + Glycerol in the periplasm. Cardiolipin synthase (periplasmic, n-C12:0), encoded by NZ_CABKNR010000011_1_927 or NZ_CABKNR010000012_1_54.
- Cardiolipin (tetradodecanoyl, n-C12:0) + H2O => H+ + 1,2-didodecanoyl-sn-glycerol 3-phosphate + Phosphatidylglycerol (didodecanoyl, n-C12:0) in the periplasm. Cardiolipin hydrolase (periplasm, n-C12:0), no gene assigned.
- H2O + 1,2-didodecanoyl-sn-glycerol 3-phosphate => 1,2-Diacyl-sn-glycerol (didodecanoyl, n-C12:0) + Phosphate in the periplasm. Phosphatidate phosphatase (periplasmic, n-C12:0), no gene assigned.
- H2O + 1,2-didodecanoyl-sn-glycerol 3-phosphate => 2-dodecanoyl-sn-glycerol 3-phosphate + Dodecanoate (n-C12:0) in the periplasm. Phospholipase A1 (phosphatidate, n-C12:0) (periplasm) (EC 3.1.1.32), no gene assigned.
- H2O + Phosphatidylglycerol (didodecanoyl, n-C12:0) => 2-Acyl-sn-glycero-3-phosphoglycerol (n-C12:0) + Dodecanoate (n-C12:0) + H+ in the periplasm. Phospholipase A1 (phosphatidylglycerol, n-C12:0) (periplasm), no gene assigned.
- H2O + Phosphatidylglycerol (didodecanoyl, n-C12:0) => 1-Acyl-sn-glycero-3-phosphoglycerol (n-C12:0) + Dodecanoate (n-C12:0) + H+ in the periplasm. Phospholipase A2 (phosphatidylglycerol, n-C12:0) (periplasm), no gene assigned.
- 1-Acyl-sn-glycero-3-phosphoglycerol (n-C12:0) + H2O => Dodecanoate (n-C12:0) + Glycerophosphoglycerol + H+ in the periplasm. Lysophospholipase L1 (2-acylglycerophosphoglycerol, n-C12:0) (periplasm), no gene assigned.
- 2 Phosphatidylglycerol (ditetradec-7-enoyl, n-C14:1) <=> Cardiolipin (tetratetradec-7-enoyl, n-C14:1) + Glycerol in the periplasm. Cardiolipin synthase (periplasmic, n-C14:1), encoded by NZ_CABKNR010000011_1_927 or NZ_CABKNR010000012_1_54.
- Cardiolipin (tetratetradec-7-enoyl, n-C14:1) + H2O => H+ + 1,2-ditetradec-7-enoyl-sn-glycerol 3-phosphate + Phosphatidylglycerol (ditetradec-7-enoyl, n-C14:1) in the periplasm. Cardiolipin hydrolase (periplasm, n-C14:1), no gene assigned.
- H2O + 1,2-ditetradec-7-enoyl-sn-glycerol 3-phosphate => 2-tetradec-7-enoyl-sn-glycerol 3-phosphate + Tetradecenoate (n-C14:1) in the periplasm. Phospholipase A1 (phosphatidate, n-C14:1) (periplasm) (EC 3.1.1.32), no gene assigned.
- H2O + Phosphatidylglycerol (ditetradec-7-enoyl, n-C14:1) => 2-Acyl-sn-glycero-3-phosphoglycerol (n-C14:1) + H+ + Tetradecenoate (n-C14:1) in the periplasm. Phospholipase A1 (phosphatidylglycerol, n-C14:1) (periplasm), no gene assigned.
- 2 Phosphatidylglycerol (dihexadecanoyl, n-C16:0) <=> Cardiolipin (tetrahexadecanoyl, n-C16:0) + Glycerol in the periplasm. Cardiolipin synthase (periplasmic, n-C16:0), encoded by NZ_CABKNR010000011_1_927 or NZ_CABKNR010000012_1_54.
- Cardiolipin (tetrahexadecanoyl, n-C16:0) + H2O => H+ + 1,2-dihexadecanoyl-sn-glycerol 3-phosphate + Phosphatidylglycerol (dihexadecanoyl, n-C16:0) in the periplasm. Cardiolipin hydrolase (periplasm, n-C16:0), no gene assigned.
- H2O + 1,2-dihexadecanoyl-sn-glycerol 3-phosphate => 2-hexadecanoyl-sn-glycerol 3-phosphate + Hexadecanoate (n-C16:0) in the periplasm. Phospholipase A1 (phosphatidate, n-C16:0) (periplasm) (EC 3.1.1.32), no gene assigned.
- H2O + Phosphatidylglycerol (dihexadecanoyl, n-C16:0) => 2-Acyl-sn-glycero-3-phosphoglycerol (n-C16:0) + H+ + Hexadecanoate (n-C16:0) in the periplasm. Phospholipase A1 (phosphatidylglycerol, n-C16:0) (periplasm), no gene assigned.
- H2O + Phosphatidylglycerol (dihexadecanoyl, n-C16:0) => 1-Acyl-sn-glycero-3-phosphoglycerol (n-C16:0) + H+ + Hexadecanoate (n-C16:0) in the periplasm. Phospholipase A2 (phosphatidylglycerol, n-C16:0) (periplasm), no gene assigned.
- 1-Acyl-sn-glycero-3-phosphoglycerol (n-C16:0) + H2O => Glycerophosphoglycerol + H+ + Hexadecanoate (n-C16:0) in the periplasm. Lysophospholipase L1 (2-acylglycerophosphoglycerol, n-C16:0) (periplasm), no gene assigned.
- 2 Phosphatidylglycerol (dihexadec-9-enoyl, n-C16:1) <=> Cardiolipin (tetrahexadec-9-enoyl, n-C16:1) + Glycerol in the periplasm. Cardiolipin synthase (periplasmic, n-C16:1), encoded by NZ_CABKNR010000011_1_927 or NZ_CABKNR010000012_1_54.
- Cardiolipin (tetrahexadec-9-enoyl, n-C16:1) + H2O => H+ + 1,2-dihexadec-9-enoyl-sn-glycerol 3-phosphate + Phosphatidylglycerol (dihexadec-9-enoyl, n-C16:1) in the periplasm. Cardiolipin hydrolase (periplasm, n-C16:1), no gene assigned.
- H2O + 1,2-dihexadec-9-enoyl-sn-glycerol 3-phosphate => 1,2-Diacyl-sn-glycerol (dihexadec-9-enoyl, n-C16:1) + Phosphate in the periplasm. Phosphatidate phosphatase (periplasmic, n-C16:1), no gene assigned.
- H2O + 1,2-dihexadec-9-enoyl-sn-glycerol 3-phosphate => 1-hexadec-9-enoyl-sn-glycerol 3-phosphate + H+ + Hexadecenoate (n-C16:1) in the periplasm. Phospholipase A2 (phosphatidate, n-C16:1) (periplasm), no gene assigned.
- 1-hexadec-9-enoyl-sn-glycerol 3-phosphate + H2O => Glycerol 3-phosphate + H+ + Hexadecenoate (n-C16:1) in the periplasm. Lysophospholipase L1 (2-acylglycerophosphotidate, n-C16:1) (periplasm), no gene assigned.
- H2O + Phosphatidylglycerol (dihexadec-9-enoyl, n-C16:1) => 2-Acyl-sn-glycero-3-phosphoglycerol (n-C16:1) + H+ + Hexadecenoate (n-C16:1) in the periplasm. Phospholipase A1 (phosphatidylglycerol, n-C16:1) (periplasm), no gene assigned.
- H2O + Phosphatidylglycerophosphate (ditetradecanoyl, n-C14:0) => Phosphatidylglycerol (ditetradecanoyl, n-C14:0) + Phosphate in the periplasm. Phosphatidylglycerol phosphate phosphatase (periplasm, n-C14:0), no gene assigned.
- H2O + Phosphatidylglycerol (ditetradecanoyl, n-C14:0) => 2-Acyl-sn-glycero-3-phosphoglycerol (n-C14:0) + H+ + Tetradecanoate (n-C14:0) in the periplasm. Phospholipase A1 (phosphatidylglycerol, n-C14:0) (periplasm), no gene assigned.
- H2O + Phosphatidylglycerophosphate (ditetradec-7-enoyl, n-C14:1) => Phosphatidylglycerol (ditetradec-7-enoyl, n-C14:1) + Phosphate in the periplasm. Phosphatidylglycerol phosphate phosphatase (periplasm, n-C14:1), no gene assigned.
- H2O + Phosphatidylglycerophosphate (dihexadecanoyl, n-C16:0) => Phosphatidylglycerol (dihexadecanoyl, n-C16:0) + Phosphate in the periplasm. Phosphatidylglycerol phosphate phosphatase (periplasm, n-C16:0) (EC 3.1.3.27), no gene assigned.
- H2O + Phosphatidylglycerophosphate (dihexadec-9-enoyl, n-C16:1) => Phosphatidylglycerol (dihexadec-9-enoyl, n-C16:1) + Phosphate in the periplasm. Phosphatidylglycerol phosphate phosphatase (periplasm, n-C16:1) (EC 3.1.3.27), no gene assigned.
- H2O + Phosphatidylglycerophosphate (dioctadecanoyl, n-C18:0) => Phosphatidylglycerol (dioctadecanoyl, n-C18:0) + Phosphate in the periplasm. Phosphatidylglycerol phosphate phosphatase (periplasm, n-C18:0) (EC 3.1.3.27), no gene assigned.
- H2O + Phosphatidylglycerol (dioctadecanoyl, n-C18:0) => 2-Acyl-sn-glycero-3-phosphoglycerol (n-C18:0) + H+ + Octadecanoate (n-C18:0) in the periplasm. Phospholipase A1 (phosphatidylglycerol, n-C18:0) (periplasm), no gene assigned.
- H2O + Phosphatidylglycerophosphate (dioctadec-11-enoyl, n-C18:1) => Phosphatidylglycerol (dioctadec-11-enoyl, n-C18:1) + Phosphate in the periplasm. Phosphatidylglycerol phosphate phosphatase (periplasm, n-C18:1) (EC 3.1.3.27), no gene assigned.
- H2O + Phosphatidylglycerol (dioctadec-11-enoyl, n-C18:1) => 2-Acyl-sn-glycero-3-phosphoglycerol (n-C18:1) + H+ + Octadecenoate (n-C18:1) in the periplasm. Phospholipase A1 (phosphatidylglycerol, n-C18:1) (periplasm), no gene assigned.
- H2O + Phosphatidylglycerol (dioctadec-11-enoyl, n-C18:1) => 1-Acyl-sn-glycero-3-phosphoglycerol (n-C18:1) + H+ + Octadecenoate (n-C18:1) in the periplasm. Phospholipase A2 (phosphatidylglycerol, n-C18:1) (periplasm), no gene assigned.
- 1-Acyl-sn-glycero-3-phosphoglycerol (n-C18:1) + H2O => Glycerophosphoglycerol + H+ + Octadecenoate (n-C18:1) in the periplasm. Lysophospholipase L1 (2-acylglycerophosphoglycerol, n-C18:1) (periplasm), no gene assigned.
- H2O + 1,2-ditetradecanoyl-sn-glycerol 3-phosphate => 2-tetradecanoyl-sn-glycerol 3-phosphate + Tetradecanoate (n-C14:0) in the periplasm. Phospholipase A1 (phosphatidate, n-C14:0) (periplasm) (EC 3.1.1.32), no gene assigned.
- H2O + 1,2-dioctadecanoyl-sn-glycerol 3-phosphate => 2-octadecanoyl-sn-glycerol 3-phosphate + Octadecanoate (n-C18:0) in the periplasm. Phospholipase A1 (phosphatidate, n-C18:0) (periplasm) (EC 3.1.1.32), no gene assigned.
- H2O + Phosphatidylethanolamine (didodecanoyl, n-C12:0) => 2-Acyl-sn-glycero-3-phosphoethanolamine (n-C12:0) + Dodecanoate (n-C12:0) + H+ in the periplasm. Phospholipase A1 (phosphatidylethanolamine, n-C12:0) (periplasm), no gene assigned.
- H2O + Phosphatidylethanolamine (ditetradecanoyl, n-C14:0) => 2-Acyl-sn-glycero-3-phosphoethanolamine (n-C14:0) + H+ + Tetradecanoate (n-C14:0) in the periplasm. Phospholipase A1 (phosphatidylethanolamine, n-C14:0) (periplasm), no gene assigned.
- H2O + Phosphatidylethanolamine (ditetradec-7-enoyl, n-C14:1) => 2-Acyl-sn-glycero-3-phosphoethanolamine (n-C14:1) + H+ + Tetradecenoate (n-C14:1) in the periplasm. Phospholipase A1 (phosphatidylethanolamine, n-C14:1) (periplasm), no gene assigned.
- H2O + Phosphatidylethanolamine (dihexadecanoyl, n-C16:0) => 2-Acyl-sn-glycero-3-phosphoethanolamine (n-C16:0) + H+ + Hexadecanoate (n-C16:0) in the periplasm. Phospholipase A1 (phosphatidylethanolamine, n-C16:0) (periplasm) (EC 3.1.1.32), no gene assigned.
- H2O + Phosphatidylethanolamine (dihexadec-9enoyl, n-C16:1) => 2-Acyl-sn-glycero-3-phosphoethanolamine (n-C16:1) + H+ + Hexadecenoate (n-C16:1) in the periplasm. Phospholipase A1 (phosphatidylethanolamine, n-C16:1) (periplasm), no gene assigned.
- H2O + Phosphatidylethanolamine (dioctadecanoyl, n-C18:0) => 2-Acyl-sn-glycero-3-phosphoethanolamine (n-C18:0) + H+ + Octadecanoate (n-C18:0) in the periplasm. Phospholipase A1 (phosphatidylethanolamine, n-C18:0) (periplasm) (EC 3.1.1.32), no gene assigned.
- H2O + Phosphatidylethanolamine (dioctadec-11-enoyl, n-C18:1) => 2-Acyl-sn-glycero-3-phosphoethanolamine (n-C18:1) + H+ + Octadecenoate (n-C18:1) in the periplasm. Phospholipase A1 (phosphatidylethanolamine, n-C18:1) (periplasm), no gene assigned.
- H2O + 1,2-ditetradecanoyl-sn-glycerol 3-phosphate => 1-tetradecanoyl-sn-glycerol 3-phosphate + H+ + Tetradecanoate (n-C14:0) in the periplasm. Phospholipase A2 (phosphatidate, n-C14:0) (periplasm) (EC 3.1.1.4), no gene assigned.
- 1-tetradecanoyl-sn-glycerol 3-phosphate + H2O => Glycerol 3-phosphate + H+ + Tetradecanoate (n-C14:0) in the periplasm. Lysophospholipase L1 (2-acylglycerophosphotidate, n-C14:0) (periplasm) (EC 3.1.1.5), no gene assigned.
- H2O + Phosphatidylethanolamine (didodecanoyl, n-C12:0) => 1-Acyl-sn-glycero-3-phosphoethanolamine (n-C12:0) + Dodecanoate (n-C12:0) + H+ in the periplasm. Phospholipase A2 (phosphatidylethanolamine, n-C12:0) (periplasm), no gene assigned.
- 1-Acyl-sn-glycero-3-phosphoethanolamine (n-C12:0) + H2O => Dodecanoate (n-C12:0) + Sn-Glycero-3-phosphoethanolamine + H+ in the periplasm. Lysophospholipase L1 (2-acylglycerophosphoethanolamine, n-C12:0) (periplasm), no gene assigned.
- 5 H+ + 3 NADH + Sulfite => 3 H2O + Hydrogen sulfide + 3 NAD+ in the cytosol. Sulfite reductase, no gene assigned.

Genes: NZ_CABKNR010000014_1_48, NZ_CABKNR010000011_1_109, NZ_CABKNR010000014_1_52, NZ_CABKNR010000014_1_84, NZ_CABKNR010000014_1_49, NZ_CABKNR010000016_1_194, NZ_CABKNR010000011_1_927, NZ_CABKNR010000012_1_54, NZ_CABKNR010000011_1_92, NZ_CABKNR010000016_1_176, NZ_CABKNR010000016_1_35, NZ_CABKNR010000011_1_185, NZ_CABKNR010000011_1_275, NZ_CABKNR010000015_1_162, NZ_CABKNR010000011_1_923, NZ_CABKNR010000016_1_150